One subsystem of Model Exported from COBRA Toolbox (rangel10/tesis-repo), a genome-scale metabolic model of Saccharomyces cerevisiae S288C: 19 reactions and 12 genes.

reaction | equation | compartment | EC | gene rule | PMID
L-allo-threonine dehydrogenase | L-Allo-threonine + Nicotinamide adenine dinucleotide phosphate ⇌ L-2-Amino-3-oxobutanoate + H+ + Nicotinamide adenine dinucleotide phosphate - reduced | cytoplasm | 1.1.1.381 | ORA1 [YMR226C] | -
L-2-amino-3-oxobutanoate decarboxylation (spontaneous) | L-2-Amino-3-oxobutanoate + H+ → Aminoacetone + CO2 | cytoplasm | 1.1.1.381 | - | -
Glycine C-acetyltransferase | L-2-Amino-3-oxobutanoate + Coenzyme A → Acetyl-CoA + Glycine | cytoplasm | 2.3.1.29, 2.3.1.37 | - | -
4-Hydroxy-L-threonine synthase | H2O + O-Phospho-4-hydroxy-L-threonine → 4-Hydroxy-L-threonine + Phosphate | cytoplasm | 4.2.3, 4.2.3.1 | THR4 [YCR053W] | -
2 aminoadipate transaminase | 2 Oxoadipate + L-Glutamate ⇌ L 2 Aminoadipate + 2-Oxoglutarate | cytoplasm | 2.6.1.39 | - | -
L aminoadipate semialdehyde dehydrogenase  NADPH | L 2 Aminoadipate + ATP + H+ + Nicotinamide adenine dinucleotide phosphate - reduced → L 2 Aminoadipate 6 semialdehyde + AMP + Diphosphate + Nicotinamide adenine dinucleotide phosphate | cytoplasm | 1.2.1.95, 1.2.1. | LYS2 [YBR115C] and LYS5 [YGL154C] | -
Saccharopine dehydrogenase  NADP  L glutamate forming | L 2 Aminoadipate 6 semialdehyde + L-Glutamate + H+ + Nicotinamide adenine dinucleotide phosphate - reduced ⇌ H2O + Nicotinamide adenine dinucleotide phosphate + L Saccharopine | cytoplasm | 1.5.1.10, 1.5.1.9 | LYS9 [YNR050C] | -
Saccharopine dehydrogenase  NAD  L lysine forming | H2O + Nicotinamide adenine dinucleotide + L Saccharopine ⇌ 2-Oxoglutarate + H+ + L-Lysine + Nicotinamide adenine dinucleotide - reduced | cytoplasm | 1.5.1.7 | LYS1 [YIR034C] | -
L aminoadipate semialdehyde dehydrogenase  NADH | L 2 Aminoadipate + ATP + H+ + Nicotinamide adenine dinucleotide - reduced → L 2 Aminoadipate 6 semialdehyde + AMP + Nicotinamide adenine dinucleotide + Diphosphate | cytoplasm | 1.2.1.31 | LYS2 [YBR115C] and LYS5 [YGL154C] | -
2 methylcitrate dehydratase  mitochondrial | 2 Hydroxybutane 1 2 4 tricarboxylate ⇌ But 1 ene 1 2 4 tricarboxylate + H2O | mitochondrion | - | - | -
Homoacontinate hydratase  mitochondrial | But 1 ene 1 2 4 tricarboxylate + H2O ⇌ Homoisocitrate | mitochondrion | 4.2.1.114, 4.2.1.36 | LYS4 [YDR234W] | -
Homoisocitrate dehydrogenase | Homoisocitrate + Nicotinamide adenine dinucleotide ⇌ H+ + Nicotinamide adenine dinucleotide - reduced + Oxaloglutarate | mitochondrion | 1.1.1.155, 1.1.1.286, 1.1.1.87 | LYS12 [YIL094C] | -
Non enzymatic reaction | H+ + Oxaloglutarate ⇌ 2 Oxoadipate + CO2 | mitochondrion | 1.1.1.286, 1.1.1.87 | - | -
L-allo-Threonine Aldolase | L-Allo-threonine → Acetaldehyde + Glycine | cytoplasm | - | GLY1 [YEL046C] | -
L threonine deaminase  mitochondrial | L-Threonine → 2-Oxobutanoate + Ammonium | mitochondrion | 4.3.1.19 | ILV1 [YER086W] | -
2 Oxobutanoate dehydrogenase | 2-Oxobutanoate + Coenzyme A + Nicotinamide adenine dinucleotide → CO2 + Propanoyl-CoA + Nicotinamide adenine dinucleotide - reduced | mitochondrion | - | - | -
Threonine synthase | H2O + O-Phospho-L-homoserine → Phosphate + L-Threonine | cytoplasm | 4.2.3.1 | THR4 [YCR053W] | -
Threonine aldolase | L-Threonine → Acetaldehyde + Glycine | cytoplasm | 4.1.2.48, 4.1.2.5 | GLY1 [YEL046C] | -
L-threonine deaminase | L-Threonine → 2-Oxobutanoate + Ammonium | cytoplasm | 4.3.1.19 | CHA1 [YCL064C] or SRY1 [YKL218C] | -

Subsystem: Threonine and Lysine Metabolism